Taurine and hypotaurine metabolism in an organism or community that the file does not name
Subsystem of workspaceFinalTests12thSep (franciscozorrilla/Chalmers-iGEM2018), a genome-scale metabolic model of an organism or community that the file does not name. It holds 3 reactions and 3 genes.

- glutathione + L-alanine => L-cysteinylglycine + L-gamma-glutamyl-L-alanine in the system. g-glutamyltransferase (EC 2.3.2.2, 3.4.19.13), encoded by KQC42384.1. Reaction included by getModelFromHomology
- H+ + L-glutamate => CO2 + gamma-aminobutyrate in the system. glutamate decarboxylase (EC 4.1.1.15), encoded by KQC41998.1. Reaction included by getModelFromHomology
- H2O + L-glutamate + NAD => 2-oxoglutarate + ammonium + H+ + NADH in the system. glutamate dehydrogenase (NAD) (EC 1.4.1.2), encoded by KQC45159.1. Reaction included by getModelFromHomology

Genes: KQC42384.1, KQC41998.1, KQC45159.1